Pathway: Sulfur metabolism - Helicobacter pylori Shi169
KEGG pathway hhq00920
Organism: Helicobacter pylori Shi169 (Prokaryotes > Bacteria > Campylobacterota > Helicobacter)
The steps and any description are KEGG's general ones. This genome's genes are matched to them by orthology.
Only part of this genome's gene assignments is listed here.
Class: Metabolism > Energy metabolism

## Cysteine biosynthesis, serine => cysteine (module M00021, complete in this genome)
1. L-Serine => O-Acetyl-L-serine. L-Serine + Acetyl-CoA <=> O-Acetyl-L-serine + CoA (R00586, EC 2.3.1.30). Catalysed by serine O-acetyltransferase: HPSH169_06020.
2. O-Acetyl-L-serine + Hydrogen sulfide => L-Cysteine. O-Acetyl-L-serine + Hydrogen sulfide <=> L-Cysteine + Acetate (R00897, EC 2.5.1.47). Catalysed by cysteine synthase: HPSH169_00515.

## Modules complete in this genome
  Cysteine biosynthesis, serine => cysteine (M00021)
